One subsystem of Genome-scale model of Yarrowia lipolytica W29 (yhong075-sketch/iyali26_gem), a genome-scale metabolic model of Yarrowia lipolytica: 7 reactions and 11 genes.

1. deoxyhypusine synthase, cytosolic/mitochondrial, EC 1.5.99.6, 2.5.1.46
   H2O [cytoplasm] + spermidine [cytoplasm] + ubiquinone-9 [mitochondria] => 4-aminobutanal [cytoplasm] + trimethylenediamine [cytoplasm] + ubiquinol-9 [mitochondria]
   Genes: COBRAProtein270 [YALI1B01084g]

2. primary-amine oxidase, EC 1.4.3.-
   H2O + oxygen + trimethylenediamine + H+_p+1 => ammonium + 3-aminopropanal + hydrogen peroxide  (cytoplasm)
   Genes: YALI1_C25512g [YALI1C25512g] or YALI1_C31510g [YALI1C31510g]
   KEGG R04027; MetaNetX MNXR101975

3. aldehyde dehydrogenase (3-aminopropanal, NAD), EC 1.2.1.3, 1.2.1.-, 1.2.1.19, 1.2.1.5
   H2O + NAD + 3-aminopropanal => NADH + beta-alanine + H+_p+1  (cytoplasm)
   Genes: YALI1_C04093g [YALI1C04093g] or YALI1_D10197g [YALI1D10197g] or COBRAProtein147 [YALI1E00588g] or YALI1_F06858g [YALI1F06858g]
   MetaNetX MNXR152951

4. 3-aminopropanal:NAD+ oxidoreductase, EC 1.2.1.-, 1.2.1.19, 1.2.1.3, 1.2.1.5
   H2O + NAD + 3-aminopropanal => NADH + beta-alanine + H+_p+1  (cytoplasm)
   Genes: YALI1_D10197g [YALI1D10197g] or YALI1_F06858g [YALI1F06858g] or YALI1_B02194g [YALI1B02194g] or YALI1_C04093g [YALI1C04093g] or COBRAProtein147 [YALI1E00588g] or YALI1_F31215g [YALI1F31215g]
   Rhea 30695, 30696; KEGG R00904; MetaNetX MNXR152952

5. 3-aminopropanal:NAD+ oxidoreductase, EC 1.2.1.-, 1.2.1.19, 1.2.1.3, 1.2.1.5
   H2O + NAD + 3-aminopropanal => NADH + beta-alanine + H+_p+1  (cytoplasm)
   Genes: YALI1_B02194g [YALI1B02194g] or YALI1_C04093g [YALI1C04093g] or COBRAProtein147 [YALI1E00588g] or YALI1_F31215g [YALI1F31215g]
   Rhea 30695, 30696; KEGG R00904; MetaNetX MNXR152952

6. L-aspartate 1-carboxy-lyase (beta-alanine-forming), EC 4.1.1.15
   L-aspartate => carbon dioxide + beta-alanine  (cytoplasm)
   Genes: YALI1_F11827g [YALI1F11827g] or YALI1_C23902g [YALI1C23902g]
   Rhea 19497, 19498; KEGG R00489; MetaNetX MNXR96077

7. Spermidine:(acceptor) oxidoreductase, EC 2.5.1.46
   H2O + oxygen + spermidine => hydrogen peroxide + trimethylenediamine + 4-Aminobutyraldehyde  (cytoplasm)
   Genes: COBRAProtein270 [YALI1B01084g]
   Rhea 25820, 25821; KEGG R01914; MetaNetX MNXR104481

Subsystem: beta-Alanine metabolism